GCF_000024405.1 (allons42/eBiota): Murein Biosynthesis
Organism: an organism or community that the file does not name
11 reactions and 4 genes.
The model file names no subsystems; reactions are grouped by the subsystem or pathway that their identifiers have in BiGG, VMH, KEGG or MetaCyc, so a group may be only a fragment of its pathway.

1. Murein D,D-carboxypeptidase (murein5p3p) (periplasm), EC 3.4.16.4
   H2O + Two linked disacharide pentapeptide and tripeptide murein units (uncrosslinked, middle of chain) -> D-Alanine + Two linked disacharide tetrapeptide and tripeptide murein units (uncrosslinked, middle of chain)  (periplasm)

2. Murein L,D-carboxypeptidase (murein4p3p) (periplasm), EC 3.4.17.13
   H2O + Two linked disacharide tetrapeptide and tripeptide murein units (uncrosslinked, middle of chain) -> D-Alanine + Two linked disacharide tripeptide murein units (uncrosslinked, middle of chain)  (periplasm)

3. Murein polymerizing transglycosylase
   2 Undecaprenyl-diphospho-N-acetylmuramoyl-(N-acetylglucosamine)-L-ala-D-glu-meso-2,6-diaminopimeloyl-D-ala-D-ala [cytosol] -> 2 H+ [cytosol] + 2 Undecaprenyl diphosphate [cytosol] + Two linked disacharide pentapeptide murein units (uncrosslinked, middle of chain) [periplasm]
   Genes: WP_012860636.1 or WP_012861639.1 or WP_115388782.1

4. Murein crosslinking transpeptidase 1A:(A2pm->D-ala) (periplasm)
   Two linked disacharide pentapeptide murein units (uncrosslinked, middle of chain) -> D-Alanine + Two disacharide linked murein units, pentapeptide crosslinked tetrapeptide (A2pm->D-ala) (middle of chain)  (periplasm)
   Genes: WP_041309754.1

5. Murein D,D-carboxypeptidase (murein5px4p) (periplasm), EC 3.4.16.4
   H2O + Two disacharide linked murein units, pentapeptide crosslinked tetrapeptide (A2pm->D-ala) (middle of chain) -> D-Alanine + Two disacharide linked murein units, tetrapeptide corsslinked tetrapeptide (A2pm->D-ala) (middle of chain)  (periplasm)

6. Murein L,D-carboxypeptidase (murein5px4p) (periplasm), EC 3.4.17.13
   H2O + Two disacharide linked murein units, pentapeptide crosslinked tetrapeptide (A2pm->D-ala) (middle of chain) -> D-Alanyl-D-alanine + Two disacharide linked murein units, tripeptide crosslinked tetrapeptide (A2pm->D-ala) (middle of chain)  (periplasm)

7. Murein crosslinking transpeptidase 1B:(A2pm->A2pm) (periplasm)
   Two linked disacharide pentapeptide murein units (uncrosslinked, middle of chain) -> D-Alanyl-D-alanine + Two disacharide linked murein units, pentapeptide corsslinked tripeptide (A2pm->A2pm) (middle of chain)  (periplasm)
   Genes: WP_041309754.1

8. Murein L,D-carboxypeptidase (murein5px3p) (periplasm), EC 3.4.17.13
   H2O + Two disacharide linked murein units, pentapeptide corsslinked tripeptide (A2pm->A2pm) (middle of chain) -> D-Alanyl-D-alanine + Two disacharide linked murein units, tripeptide crosslinked tripeptide (A2pm->A2pm) (middle of chain)  (periplasm)

9. Murein polymerizing transglycosylase 2 (three linked units)
   Undecaprenyl-diphospho-N-acetylmuramoyl-(N-acetylglucosamine)-L-ala-D-glu-meso-2,6-diaminopimeloyl-D-ala-D-ala [cytosol] + Two linked disacharide pentapeptide murein units (uncrosslinked, middle of chain) [periplasm] -> H+ [cytosol] + Undecaprenyl diphosphate [cytosol] + Three linked disacharide pentapeptide murein units (uncrosslinked, middle of chain) [periplasm]
   Genes: WP_012861639.1

10. Murein crosslinking transpeptidase 1A:(A2pm->D-ala) (periplasm)
   Three linked disacharide pentapeptide murein units (uncrosslinked, middle of chain) -> 2 D-Alanine + Three disacharide linked murein units (pentapeptide crosslinked tetrapeptide (A2pm->D-ala) tetrapeptide corsslinked tetrapeptide (A2pm->D-ala)) (middle of chain)  (periplasm)
   Genes: WP_041309754.1

11. Murein D,D-carboxypeptidase (murein5px4px4p) (periplasm), EC 3.4.16.4
   H2O + Three disacharide linked murein units (pentapeptide crosslinked tetrapeptide (A2pm->D-ala) tetrapeptide corsslinked tetrapeptide (A2pm->D-ala)) (middle of chain) -> D-Alanine + Three disacharide linked murein units (tetrapeptide crosslinked tetrapeptide (A2pm->D-ala) & tetrapeptide corsslinked tetrapeptide (A2pm->D-ala)) (middle of chain)  (periplasm)

Genes: WP_041309754.1, WP_012860636.1, WP_012861639.1, WP_115388782.1